Pathway: Ascorbate and aldarate metabolism - Vibrio cholerae O1 LMA3984-4
KEGG pathway vcl00053
Organism: Vibrio cholerae O1 LMA3984-4 (Prokaryotes > Bacteria > other Gammaproteobacteria > Vibrio)
The steps and any description are KEGG's general ones. This genome's genes are matched to them by orthology.
Class: Metabolism > Carbohydrate metabolism

Ascorbate degradation, ascorbate => D-xylulose-5P (module M00550, complete in this genome):
1. Ascorbate => L-Ascorbate 6-phosphate. Protein N(pi)-phospho-L-histidine + Ascorbate <=> Protein histidine + L-Ascorbate 6-phosphate (R07671, EC 2.7.1.194). Catalysed by ascorbate PTS system EIIA or EIIAB component: VCLMA_B0217; ascorbate PTS system EIIB component: VCLMA_B0218.
2. L-Ascorbate 6-phosphate => 3-Dehydro-L-gulonate 6-phosphate. L-Ascorbate 6-phosphate + H2O <=> 3-Dehydro-L-gulonate 6-phosphate (R07677, EC 3.1.1.-). Catalysed by L-ascorbate 6-phosphate lactonase: VCLMA_B0220.
3. 3-Dehydro-L-gulonate 6-phosphate => L-Xylulose 5-phosphate. 3-Dehydro-L-gulonate 6-phosphate + H+ <=> L-Xylulose 5-phosphate + CO2 (R07125, EC 4.1.1.85). Catalysed by 3-dehydro-L-gulonate-6-phosphate decarboxylase: VCLMA_B0214.
4. L-Xylulose 5-phosphate => L-Ribulose 5-phosphate. L-Ribulose 5-phosphate <=> L-Xylulose 5-phosphate (R03244, EC 5.1.3.22). Catalysed by L-ribulose-5-phosphate 3-epimerase: VCLMA_B0213.
5. L-Ribulose 5-phosphate <=> D-Xylulose 5-phosphate (R05850, EC 5.1.3.4). Catalysed by L-ribulose-5-phosphate 4-epimerase: VCLMA_B0216.

Further reactions:
* UDP-glucose => UDP-glucuronate. UDP-glucose + H2O + 2 NAD+ <=> UDP-glucuronate + 2 NADH + 2 H+ (R00286, EC 1.1.1.22). Catalysed by UDPglucose 6-dehydrogenase: VCLMA_B0561.

Compounds on the reference map, across all species:
Pyruvate; 2-Oxoglutarate; UDP-glucose; Ascorbate; GDP-mannose; myo-Inositol; UDP-glucuronate; D-Glucuronate; D-Arabinose; D-Xylulose 5-phosphate; L-Arabinose; D-Galacturonate; 2,5-Dioxopentanoate; L-Arabinonate; D-Tagaturonate; UDP-D-galacturonate; 3-Dehydro-L-gulonate; D-Arabinono-1,4-lactone; 5-Dehydro-4-deoxy-D-glucarate; 2-Dehydro-3-deoxy-L-arabinonate; L-Gulonate; D-Glucarate; D-Arabinonate; D-Galactarate; L-Gulono-1,4-lactone; Monodehydroascorbate; L-Ribulose 5-phosphate; L-Arabinono-1,4-lactone; L-Galactono-1,4-lactone; 2-Hydroxy-3-oxopropanoate; Threonate; L-Galactose; GDP-L-galactose; D-Glucuronolactone; beta-D-Glucuronoside; 3-Dehydro-L-threonate; L-xylo-Hexulonolactone; L-Xylulose 5-phosphate; 2-Dehydro-3-deoxy-D-xylonate; 2-Dehydro-3-deoxy-D-glucarate; 1-Phospho-alpha-D-galacturonate; (4R,5S)-4,5,6-Trihydroxy-2,3-dioxohexanoate; D-Glucuronate 1-phosphate; L-Xylonate; L-Lyxonate; Dehydroascorbate; Dehydro-D-arabinono-1,4-lactone; 3-Dehydro-L-gulonate 6-phosphate; L-Gulose; L-Gulose 1-phosphate; GDP-L-gulose; beta-L-Galactose 1-phosphate; L-Galactonate; L-Ascorbate 6-phosphate; D-Galactaro-1,5-lactone; D-Galactaro-1,4-lactone; L-Galactono-1,5-lactone

Modules complete in this genome:
* Ascorbate degradation, ascorbate => D-xylulose-5P (M00550)

Related pathways:
* Citrate cycle (TCA cycle); Pentose and glucuronate interconversions; Fructose and mannose metabolism; Amino sugar and nucleotide sugar metabolism; Glyoxylate and dicarboxylate metabolism
